KBase model GCF_000015725.1: Alternate Carbon Metabolism
Organism: Methylibium petroleiphilum PM1
3 reactions and 6 genes.
The model file names no subsystems; reactions are grouped by the subsystem or pathway that their identifiers have in BiGG, VMH, KEGG or MetaCyc, so a group may be only a fragment of its pathway.

- Glycolate + Ubiquinone-8 <-> Glyoxalate + Ubiquinol-8 in the cytosol. Glycolate oxidase, encoded by MPE_RS04800 and MPE_RS18380 and MPE_RS04795 and MPE_RS04790 and MPE_RS18385 and MPE_RS18390.
- Glycolate + Menaquinone 8 -> Glyoxalate + Menaquinol 8 in the cytosol. Glycolate oxidase, encoded by MPE_RS04800 and MPE_RS04795 and MPE_RS18380 and MPE_RS04790 and MPE_RS18385 and MPE_RS18390.
- Glycolate + 2-Demethylmenaquinone 8 -> Glyoxalate + 2-Demethylmenaquinol 8 in the cytosol. Glycolate oxidase, encoded by MPE_RS04800 and MPE_RS04795 and MPE_RS18380 and MPE_RS04790 and MPE_RS18385 and MPE_RS18390.